Path2Models BMID000000141390: Phenylalanine metabolism
Organism: Shigella boydii serotype 4 (strain Sb227)
19 reactions and 24 genes.
The model assigns no subsystems; reactions are grouped by the KEGG pathway of their KEGG reaction, so a group may be only a fragment of its pathway. Arrows are two-way because the pipeline did not curate directions.

1. L-Phenylalanine:2-oxoglutarate aminotransferase (MNXR32168_i), EC 2.6.1.1, 2.6.1.24, 2.6.1.42, 2.6.1.5, 2.6.1.57, 2.6.1.58, 2.6.1.60, 2.6.1.7, 2.6.1.9
   2-oxoglutarate + L-phenylalanine <=> keto-phenylpyruvate + L-glutamate  (intracellular)
   Genes: SBO_4063 or SBO_0847 or SBO_2219 or MetaCyc_GJFL_2216_MONOMER or MetaCyc_GJFL_4060_MONOMER

2. D-phenylalanine:acceptor oxidoreductase (deaminating) (MNXR59246_i), EC 1.4.99.1
   H2O + D-phenylalanine zwitterion + an oxidized electron acceptor <=> NH4(+) + keto-phenylpyruvate + AH2  (intracellular)
   Genes: SBO_1883

3. L-phenylalanine:NAD+ oxidoreductase (deaminating) (MNXR7121_i), EC 1.4.1.20, 1.4.1.9
   H2O + NAD(+) + L-phenylalanine <=> H(+) + NADH(2-) + NH4(+) + keto-phenylpyruvate  (intracellular)
   Genes: SBO_0847 or SBO_2219 or SBO_4063

4. trans-cinnamate,NADH:oxygen oxidoreductase (2,3-hydroxylating) (MNXR1169_i), EC 1.14.12.19
   H(+) + NADH(2-) + dioxygen + (2E)-3-phenylprop-2-enoate <=> (2E)-3-(cis-5,6-dihydroxycyclohexa-1,3-dien-1-yl)prop-2-enoate + NAD(+)  (intracellular)
   Genes: SBO_2562 or SBO_2563 or SBO_2564 or MetaCyc_GJFL_2560_MONOMER

5. (2E)-3-(cis-5,6-dihydroxycyclohexa-1,3-dien-1-yl)prop-2-enoate:NAD+ oxidoreductase (MNXR1546_i), EC 1.3.1.87
   H(+) + NADH(2-) + 2,3-dihydroxy-trans-cinnamate <=> (2E)-3-(cis-5,6-dihydroxycyclohexa-1,3-dien-1-yl)prop-2-enoate + NAD(+)  (intracellular)
   Genes: SBO_2565 or MetaCyc_GJFL_2562_MONOMER

6. 3-(cis-5,6-dihydroxycyclohexa-1,3-dien-1-yl)propanoate:NAD+ oxidoreductase (MNXR1582_i), EC 1.3.1.87
   H(+) + NADH(2-) + 3-(2,3-dihydroxyphenyl)propanoate <=> 3-(cis-5,6-dihydroxycyclohexa-1,3-dienyl)propanoate + NAD(+)  (intracellular)
   Genes: SBO_2565 or MetaCyc_GJFL_2562_MONOMER

7. 3-phenylpropanoate,NADH:oxygen oxidoreductase (2,3-hydroxylating) (MNXR4410_i), EC 1.14.12.19
   H(+) + NADH(2-) + 3-phenylpropionate + dioxygen <=> 3-(cis-5,6-dihydroxycyclohexa-1,3-dienyl)propanoate + NAD(+)  (intracellular)
   Genes: SBO_2562 or SBO_2563 or SBO_2564 or MetaCyc_GJFL_2560_MONOMER

8. acetaldehyde:NAD+ oxidoreductase (CoA-acetylating) (MNXR353_i), EC 1.2.1.10
   H(+) + NADH(2-) + acetyl-CoA(4-) <=> CoA + acetaldehyde + NAD(+)  (intracellular)
   Genes: SBO_1828 or SBO_2470 or MetaCyc_GJFL_1669_MONOMER or MetaCyc_GJFL_3585_MONOMER

9. (S)-3-hydroxyacyl-CoA:NAD+ oxidoreductase (MNXR60328_i), EC 1.1.1.157, 1.1.1.35
   H(+) + NADH(2-) + 3-oxoadipyl-CoA(5-) <=> 3-hydroxyadipyl-CoA + NAD(+)  (intracellular)
   Genes: SBO_2379 or MetaCyc_GJFL_2376_MONOMER

10. (3S)-3-hydroxyacyl-CoA hydro-lyase (MNXR60329_i), EC 4.2.1.17
   H2O + 2,3-didehydroadipoyl-CoA <=> 3-hydroxyadipyl-CoA  (intracellular)
   Genes: SBO_2379

11. Phenylethylalcohol:NAD+ oxidoreductase (MNXR15084_i), EC 1.1.1.1, 1.1.1.90
   H(+) + NADH(2-) + phenylacetaldehyde <=> 2-phenylethanol + NAD(+)  (intracellular)
   Genes: MetaCyc_GJFL_1309_MONOMER or MetaCyc_GJFL_1825_MONOMER or MetaCyc_GJFL_3586_MONOMER

12. 3-(3-hydroxyphenyl)propanoate,NADH:oxygen oxidoreductase (2-hydroxylating) (MNXR162_i), EC 1.14.13.127
   H2O + NAD(+) + 3-(2,3-dihydroxyphenyl)propanoate <=> H(+) + NADH(2-) + 3-(3-hydroxyphenyl)propanoate + dioxygen  (intracellular)

13. (2E)-3-(3-hydroxyphenyl)prop-2-enoate,NADH:oxygen oxidoreductase (2-hydroxylating) (MNXR156_i), EC 1.14.13.127
   H(+) + NADH(2-) + 3-coumarate + dioxygen <=> 2,3-dihydroxy-trans-cinnamate + H2O + NAD(+)  (intracellular)

14. R06788 (MNXR55219_i), EC 1.13.11.16
   H(+) + 2-hydroxy-6-ketononatrienedioate <=> 2,3-dihydroxy-trans-cinnamate + dioxygen  (intracellular)

15. L-Phenylalanine:oxygen 2-oxidoreductase (decarboxylating) (MNXR59176_i), EC 1.11.1.21, 1.11.1.7
   dioxygen + L-phenylalanine <=> CO(2) + 2-phenylacetamide  (intracellular)
   Genes: SBO_3962

16. L-Phenylalanine:oxygen oxidoreductase (deaminating) (MNXR10200_i), EC 1.4.3.2
   H2O + dioxygen + L-phenylalanine <=> NH4(+) + keto-phenylpyruvate + hydrogen peroxide  (intracellular)
   Genes: SBO_0847 or SBO_2219 or SBO_4063

17. L-phenylalanine:pyruvate aminotransferase (MNXR8072_i), EC 2.6.1.58
   pyruvate + L-phenylalanine <=> keto-phenylpyruvate + L-alanine zwitterion  (intracellular)
   Genes: SBO_0847 or SBO_2219 or SBO_4063

18. Succinyl-CoA:acetyl-CoA C-acyltransferase (MNXR209_i), EC 2.3.1.-, 2.3.1.16, 2.3.1.174
   CoA + 3-oxoadipyl-CoA(5-) <=> acetyl-CoA(4-) + succinyl-CoA(5-)  (intracellular)
   Genes: SBO_2380 or SBO_3857

19. R06789 (MNXR55628_i), EC 3.7.1.-, 3.7.1.14
   H2O + 2-hydroxy-6-ketononatrienedioate <=> H(+) + fumarate(2-) + 2-Hydroxy-2,4-pentadienoate  (intracellular)

Genes: SBO_4063, SBO_0847, SBO_2219, MetaCyc_GJFL_2216_MONOMER, MetaCyc_GJFL_4060_MONOMER, SBO_1883, SBO_2562, SBO_2563, SBO_2564, MetaCyc_GJFL_2560_MONOMER, SBO_2565, MetaCyc_GJFL_2562_MONOMER, SBO_3962, SBO_2380, SBO_3857, SBO_1828, SBO_2470, MetaCyc_GJFL_1669_MONOMER, MetaCyc_GJFL_3585_MONOMER, SBO_2379, MetaCyc_GJFL_2376_MONOMER, MetaCyc_GJFL_1309_MONOMER, MetaCyc_GJFL_1825_MONOMER, MetaCyc_GJFL_3586_MONOMER